AGORA2 Escherichia coli ABU 83972: Nitrogen metabolism
Organism: Escherichia coli ABU 83972
4 reactions and 4 genes.

reaction | equation | compartment | EC | gene rule | PMID
NADH:hydroxylamine oxidoreductase | H2O + NAD+ + Ammonium ⇌ 2 H+ + Hydroxylamine + NADH | cytosol | - | ECABU_RS04590 or WP_000458843.1 | -
nitric oxide dioxygenase | NADH + 2 Nitric oxide + 2 O2 → H+ + NAD+ + 2 Nitrate | cytosol | 1.14.12.17 | 655817.3.2975_88.peg | -
nitric oxide dioxygenase | NADPH + 2 Nitric oxide + 2 O2 → H+ + NADP+ + 2 Nitrate | cytosol | 1.14.12.17 | 655817.3.2975_88.peg | -
Ureidoglycolate hydrolase | H2O + 2 H+ + (-)-Ureidoglycolate → CO2 + glyoxylate + 2 Ammonium | cytosol | 3.5.3.19 | ECABU_RS02905 | -